One subsystem of unknown_taxon_SEED_model (freiburgermsu/CommScores), a genome-scale metabolic model of an organism or community that the file does not name: 5 reactions and 17 genes.
The model file names no subsystems; reactions are grouped by the subsystem or pathway that their identifiers have in BiGG, VMH, KEGG or MetaCyc, so a group may be only a fragment of its pathway.

1. thiosulfate:cyanide sulfurtranserase, EC 2.8.1.1
   HCN + H2S2O3 ⇌ H+ + Sulfite + Thiocyanate  (cytosol)
   Genes: (RP2_S7_assembly.RAST.CDS.2946 or RP2_S7_assembly.RAST.CDS.2946_mRNA) or (RP2_S7_assembly.RAST.CDS.228 or RP2_S7_assembly.RAST.CDS.228_mRNA)

2. hydrogen-sulfide:NADP+ oxidoreductase, EC 1.8.1.2, 1.8.2.2
   3 NADPH + 3 H+ + Sulfite → 3 H2O + 3 NADP + H2S  (cytosol)
   Genes: (RP2_S7_assembly.RAST.CDS.4291 or RP2_S7_assembly.RAST.CDS.4291_mRNA) and (RP2_S7_assembly.RAST.CDS.4290 or RP2_S7_assembly.RAST.CDS.4290_mRNA)

3. 3 Phospho 5 adenylyl sulfate 3 phosphohydrolase, EC 3.1.3.7
   H2O + 3-phosphoadenylylsulfate → Phosphate + APS  (cytosol)
   Genes: RP2_S7_assembly.RAST.CDS.4517 or RP2_S7_assembly.RAST.CDS.4517_mRNA

4. adenosine 3 5 bisphosphate sulfite oxidized thioredoxin oxidoreductase 3 phosphoadenosine 5 phosphosulfate forming, EC 1.8.4.8
   3-phosphoadenylylsulfate + trdrd → Adenosine 3-5-bisphosphate + H+ + Sulfite + trdox  (cytosol)
   Genes: RP2_S7_assembly.RAST.CDS.5018 or (RP2_S7_assembly.RAST.CDS.4292 or RP2_S7_assembly.RAST.CDS.4292_mRNA)

5. FMNH2-dependent monooxygenase (methanesulfonate), EC 1.14.14.34
   O2 + FMNH2 + methanesulfonate → H2O + FMN + Formaldehyde + H+ + Sulfite  (cytosol)
   Genes: RP2_S7_assembly.RAST.CDS.3715 or RP2_S7_assembly.RAST.CDS.3715_mRNA or RP2_S7_assembly.RAST.CDS.4260 or RP2_S7_assembly.RAST.CDS.4260_mRNA

Subsystem: Sulfur metabolism